One subsystem of blankName (saracardoso/Metabolic_Models), a genome-scale metabolic model of Homo sapiens: 6 reactions and 7 genes.

1. Lecithin Retinol Acyltransferase
   PC-LD pool + retinol → 2-lysolecithin pool + retinyl-ester  (cytosol)
   Genes: LRAT
   Evidence: PMID 14596594, 1503811, 15474300

2. Lecithin Retinol Acyltransferase (11-Cis), EC 1.14.14.1
   11-cis-retinol + PC-LD pool → 2-lysolecithin pool + retinyl-ester  (cytosol)
   Evidence: PMID 1503811 Closed in the default model.

3. Lecithin Retinol Acyltransferase (9-Cis), EC 5.4.99.7
   9-cis-retinol + PC-LD pool → 2-lysolecithin pool + Fatty Acid 9-Cis-Retinol  (cytosol)
   Evidence: PMID 1503811 Closed in the default model.

4. Retinol Dehydrogenase (9-Cis, NADPH), EC 1.1.1.105
   9-cis-retinol + NADP+ → 9-cis-retinal + H+ + NADPH  (cytosol)
   Genes: RDH11 or RDH8 or RDH12 or RDH13 or SDR16C5 or RDH14
   Evidence: PMID 12226107, 12372410, 12435598, 1503811, 15258582, 15322982 Closed in the default model.

5. RE1906C, EC 2.5.1.18
   9-cis-retinal + H+ + NADPH + O2 → 4-OH-retinal + H2O + NADP+  (cytosol)
   Evidence: PMID 9647871 Closed in the default model.

6. RE1905C, EC 2.5.1.18
   11-cis-retinal + H+ + NADPH + O2 → 4-OH-9-cis-retinal + H2O + NADP+  (cytosol)
   Evidence: PMID 9647871

Subsystem: Vitamin A metabolism